Mada106 (Talon-Jost/SynCom): p-cymene degradation to p-cumate
Organism: an organism or community that the file does not name
5 reactions and 11 genes.

- H2O + NAD + Benzaldehyde <=> 2 H+ + NADH + Benzoate in the cytosol. Benzaldehyde:NAD+ oxidoreductase (EC 1.2.1.29), encoded by gnl_DSMZ_unitig_0_quiver_consensus_1021363_1022832 or gnl_DSMZ_unitig_0_quiver_consensus_1032980_1034398 or gnl_DSMZ_unitig_0_quiver_consensus_1567961_1566486 or gnl_DSMZ_unitig_0_quiver_consensus_2459042_2457567 or gnl_DSMZ_unitig_0_quiver_consensus_2879809_2881311 or gnl_DSMZ_unitig_0_quiver_consensus_3071914_3070475. KEGG R01419, R01486; MetaNetX MNXR96365.
- H2O + NAD + Gentisate aldehyde <=> 2 H+ + NADH + Gentisate in the cytosol. Gentisate aldehyde:NAD+ oxidoreductase (EC 1.2.1.29), encoded by gnl_DSMZ_unitig_0_quiver_consensus_1021363_1022832 or gnl_DSMZ_unitig_0_quiver_consensus_1032989_1034404 or gnl_DSMZ_unitig_0_quiver_consensus_1567961_1566486 or gnl_DSMZ_unitig_0_quiver_consensus_2459018_2457528 or gnl_DSMZ_unitig_0_quiver_consensus_2879809_2881311 or gnl_DSMZ_unitig_0_quiver_consensus_3071914_3070475. KEGG R02655; MetaNetX MNXR105348.
- H2O + NAD + 4-Hydroxyphenylacetaldehyde <=> 2 H+ + NADH + 4-Hydroxyphenylacetate in the cytosol. 4-Hydroxyphenylacetaldehyde:NAD+ oxidoreductase (EC 1.2.1.29), encoded by gnl_DSMZ_unitig_0_quiver_consensus_1021417_1022817 or gnl_DSMZ_unitig_0_quiver_consensus_1032932_1034392 or gnl_DSMZ_unitig_0_quiver_consensus_1567961_1566486 or gnl_DSMZ_unitig_0_quiver_consensus_2459042_2457567 or gnl_DSMZ_unitig_0_quiver_consensus_2879809_2881311 or gnl_DSMZ_unitig_0_quiver_consensus_3071947_3070475. MetaNetX MNXR95004.
- H2O + NAD + Protocatechuatealdehyde <=> 2 H+ + NADH + Homoprotocatechuate in the cytosol. 3,4-Dihydroxyphenylacetaldehyde:NAD+ oxidoreductase (EC 1.2.1.29), encoded by gnl_DSMZ_unitig_0_quiver_consensus_1021363_1022832 or gnl_DSMZ_unitig_0_quiver_consensus_1032980_1034398 or gnl_DSMZ_unitig_0_quiver_consensus_1567961_1566486 or gnl_DSMZ_unitig_0_quiver_consensus_2459042_2457567 or gnl_DSMZ_unitig_0_quiver_consensus_2879809_2881311 or gnl_DSMZ_unitig_0_quiver_consensus_3071914_3070475. KEGG R03300; MetaNetX MNXR94831.
- H2O + NAD + Cuminaldehyde <=> 2 H+ + NADH + p-Cumate in the cytosol. p-cumic aldehyde:NAD+ oxidoreductase (EC 1.2.1.29), encoded by gnl_DSMZ_unitig_0_quiver_consensus_1021363_1022832 or gnl_DSMZ_unitig_0_quiver_consensus_1032989_1034404 or gnl_DSMZ_unitig_0_quiver_consensus_1567961_1566486 or gnl_DSMZ_unitig_0_quiver_consensus_2459018_2457528 or gnl_DSMZ_unitig_0_quiver_consensus_2879809_2881311 or gnl_DSMZ_unitig_0_quiver_consensus_3071914_3070475. KEGG R05235; MetaNetX MNXR109411.